47839.7 (emmamglass/ProbioticsAndWomensHealth): Tyrosine metabolism
Organism: Mycobacterium triplex
27 reactions and 37 genes.
The model file names no subsystems; reactions are grouped by the subsystem or pathway that their identifiers have in BiGG, VMH, KEGG or MetaCyc, so a group may be only a fragment of its pathway.
Identifiers like mul:MUL_1691 are KEGG genes, often of other species, which seem to stand in for this genome's matching genes.

1. Adrenaline O-Methyltransferase, EC 2.1.1.6
   L-Adrenaline + S-Adenosyl-L-methionine <-> L-Metanephrine + S-Adenosyl-homocysteine + H+  (cytosol)
   Genes: mul:MUL_1691 or mchi:AN480_15215

2. S-Adenosyl-L-methionine:catechol O-methyltransferase, EC 2.1.1.6
   Dihydroxymandelic acid + S-Adenosyl-L-methionine <-> Vanillylmandelic acid + S-Adenosyl-homocysteine + H+  (cytosol)
   Genes: mul:MUL_1691 or mchi:AN480_15215

3. RXN6666-7, EC 2.1.1.6
   Dopamine + S-Adenosyl-L-methionine <-> 3-Methoxytyramine + S-Adenosyl-homocysteine + H+  (cytosol)
   Genes: mul:MUL_1691 or mchi:AN480_15215

4. S-Adenosyl-L-methionine:catechol O-methyltransferase, EC 2.1.1.6
   3,4-Dihydroxyphenylethyleneglycol + S-Adenosyl-L-methionine <-> 3-Methoxy-4-hydroxyphenylethyleneglycol + S-Adenosyl-homocysteine + H+  (cytosol)
   Genes: mul:MUL_1691 or mchi:AN480_15215

5. S-Adenosyl-L-methionine:catechol O-methyltransferase, EC 2.1.1.25, 2.1.1.6
   Homoprotocatechuate + S-Adenosyl-L-methionine <-> Homovanillate + S-Adenosyl-homocysteine + H+  (cytosol)
   Genes: mul:MUL_1691 or mchi:AN480_15215

6. Noradrenaline O-Methyltransferase, EC 2.1.1.6
   Arterenol + S-Adenosyl-L-methionine <-> L-Normetanephrine + S-Adenosyl-homocysteine + H+  (cytosol)
   Genes: mul:MUL_1691 or mchi:AN480_15215

7. Normetanephrine Oxidase, EC 1.4.3.4
   H2O + O2 + L-Normetanephrine -> 3-Methoxy-4-hydroxyphenylglycolaldehyde + NH3 + H2O2  (cytosol)
   Genes: mfj:MFLOJ_20310 or mfj:MFLOJ_41610 or mfj:MFLOJ_47730

8. 3-Methoxytyramine:Oxygen Oxidoreductase (Deaminating) (Copper-Containing), EC 1.4.3.4
   H2O + O2 + 3-Methoxytyramine -> 3-Methoxy-4-hydroxyphenylacetaldehyde + NH3 + H2O2  (cytosol)
   Genes: mfj:MFLOJ_20310 or mfj:MFLOJ_41610 or mfj:MFLOJ_47730

9. Metanephrine Oxidase, EC 1.4.3.4
   H2O + O2 + L-Metanephrine -> H2O2 + Methanamine + 3-Methoxy-4-hydroxyphenylglycolaldehyde  (cytosol)
   Genes: mfj:MFLOJ_20310 or mfj:MFLOJ_41610 or mfj:MFLOJ_47730

10. 3-Hydroxyphenylacetate,NADH:oxygen oxidoreductase (3-hydroxylating), EC 1.14.13.3, 1.14.14.9
   3-Hydroxyphenylacetate + NADH + O2 + H+ -> H2O + NAD + Homoprotocatechuate  (cytosol)
   Genes: buq:AC233_26780

11. 4-hydroxyphenylacetate,NADH:oxygen oxidoreductase (3-hydroxylating), EC 1.14.13.3, 1.14.14.9
   4-Hydroxyphenylacetate + NADH + O2 + H+ -> Homoprotocatechuate + H2O + NAD  (cytosol)
   Genes: buq:AC233_26780

12. Adrenaline Oxidase, EC 1.4.3.4
   H2O + O2 + L-Adrenaline -> H2O2 + Methanamine + 3,4-Dihydroxymandelaldehyde  (cytosol)
   Genes: mfj:MFLOJ_20310 or mfj:MFLOJ_41610 or mfj:MFLOJ_47730

13. 3,4-Dihydroxyphenylglycolaldehyde Reductase, EC 1.1.1.1
   3,4-Dihydroxymandelaldehyde + NADH + H+ <-> NAD + 3,4-Dihydroxyphenylethyleneglycol  (cytosol)
   Genes: mfj:MFLOJ_41770 or fal:FRAAL5274 or bpe:BP0777 or toy:FO059_07865 or msm:MSMEG_6616 or tvo:TVG1348694 or rha:RHA1_ro00525 or lpx:ASU28_03175 or nfa:NFA_35620 or bts:Btus_1061 or bxe:Bxe_C1266 or gpo:GPOL_c28920 or mfj:MFLOJ_18620 or mfj:MFLOJ_06010 or scu:SCE1572_03395 or mfj:MFLOJ_58300 or scl:sce0475 or mdx:BTO20_12475 or rpb:RPB_1148

14. 4-(2-Aminoethyl)-1,2-benzenediol:oxygen, EC 1.4.3.21, 1.4.3.4, 1.4.3.6
   H2O + O2 + Dopamine -> Protocatechuatealdehyde + NH3 + H2O2  (cytosol)
   Genes: mfj:MFLOJ_20310 or mfj:MFLOJ_41610 or mfj:MFLOJ_47730

15. Tyramine:oxygen oxidoreductase(deaminating)(flavin-containing), EC 1.4.3.21, 1.4.3.4, 1.4.3.6
   Tyramine + H2O + O2 -> 4-Hydroxyphenylacetaldehyde + NH3 + H2O2  (cytosol)
   Genes: mfj:MFLOJ_20310 or mfj:MFLOJ_41610 or mfj:MFLOJ_47730

16. 4-Hydroxyphenylethanol:NAD+ oxidoreductase, EC 1.1.1.1, 1.1.1.90
   NADH + H+ + 4-Hydroxyphenylacetaldehyde <-> Tyrosol + NAD  (cytosol)
   Genes: reb:XU06_31860

17. Noradrenaline Oxidase, EC 1.4.3.4
   H2O + O2 + Arterenol -> NH3 + H2O2 + 3,4-Dihydroxymandelaldehyde  (cytosol)
   Genes: mfj:MFLOJ_20310 or mfj:MFLOJ_41610 or mfj:MFLOJ_47730

18. rxn02883, EC 4.2.1.-
   2-Oxohept-3-enedioate + H2O <-> 2,4-Dihydroxyhept-2-enedioate  (cytosol)
   Genes: mit:OCO_13990

19. 2,4-dihydroxyhept-2-enedioate hydro-lyase, EC 4.2.1.-
   2-Hydroxyhepta-2,4-dienedioate + H2O <-> 2,4-Dihydroxyhept-2-enedioate  (cytosol)
   Genes: mit:OCO_13990

20. rxn01203, EC 4.1.2.-
   Pyruvate + 4-Oxobutanoate <-> 2,4-Dihydroxyhept-2-enedioate  (cytosol)
   Genes: mit:OCO_14000 or mfj:MFLOJ_31760

21. Homogentisate 1,2-dioxygenase, EC 1.13.11.5
   O2 + Homogentisate -> 4-Maleylacetoacetate + H+  (cytosol)
   Genes: mfj:MFLOJ_57000 or mfj:MFLOJ_19930

22. 3,4-Dihydroxy-L-Phenylalanine:Oxygen 4,5-Oxidoreductase (Recyclizing), EC 1.13.11.-, 1.13.11.29
   L-Dopa + O2 -> 4-(L-Alanin-3-yl)-2-hydroxy-cis,cis-muconate 6-semialdehyde + H+  (cytosol)
   Genes: mtv:RVBD_0781

23. 5-Oxopent-3-ene-1,2,5-tricarboxylate carboxy-lyase, EC 4.1.1.68
   5-Carboxy-2-oxohept-3-enedioate + H+ -> CO2 + 2-Hydroxyhepta-2,4-dienedioate  (cytosol)
   Genes: sti:Sthe_2803

24. rxn02885, EC 5.3.2.M1, 5.3.3.-
   2-Oxohept-3-enedioate <-> 2-Hydroxyhepta-2,4-dienedioate  (cytosol)
   Genes: sti:Sthe_2803

25. Gentisate:oxygen 1,2-oxidoreductase (decyclizing), EC 1.13.11.4
   Gentisate + O2 -> Maleylpyruvate + H+  (cytosol)
   Genes: eba:ebA5613

26. 3-Maleylpyruvate cis-trans-isomerase, EC 5.2.1.2, 5.2.1.4
   Maleylpyruvate <-> 3-Fumarylpyruvate  (cytosol)
   Genes: bsd:BLASA_3448

27. 3-Fumarylpyruvate Fumarylhydrolase, EC 3.7.1.-, 3.7.1.20, 3.7.1.5
   3-Fumarylpyruvate + H2O -> Pyruvate + H+ + Fumarate  (cytosol)
   Genes: pcaf:DSC91_007206 or tro:trd_A0475

Genes: mul:MUL_1691, mchi:AN480_15215, buq:AC233_26780, mfj:MFLOJ_41770, fal:FRAAL5274, bpe:BP0777, toy:FO059_07865, msm:MSMEG_6616, tvo:TVG1348694, rha:RHA1_ro00525, lpx:ASU28_03175, nfa:NFA_35620, bts:Btus_1061, bxe:Bxe_C1266, gpo:GPOL_c28920, mfj:MFLOJ_18620, mfj:MFLOJ_06010, scu:SCE1572_03395, mfj:MFLOJ_58300, scl:sce0475, mdx:BTO20_12475, rpb:RPB_1148, mfj:MFLOJ_20310, mfj:MFLOJ_41610, mfj:MFLOJ_47730, mit:OCO_13990, mfj:MFLOJ_57000, mfj:MFLOJ_19930, pcaf:DSC91_007206, tro:trd_A0475, mit:OCO_14000, mfj:MFLOJ_31760, bsd:BLASA_3448, mtv:RVBD_0781, reb:XU06_31860, sti:Sthe_2803, eba:ebA5613